One subsystem of AGORA2 Escherichia coli DEC8C, a genome-scale metabolic model of Escherichia coli DEC8C, version 2.01: 16 reactions and 29 genes.

- 2-Hydroxybutyrate + NAD+ <-> 2-Oxobutanoate + H+ + NADH in the cytosol. 2-Hydroxybutyrate:NAD+ Oxidoreductase (EC 1.1.1.27), encoded by ECDEC8C_RS25825. Rhea 36374; KEGG R01000; MetaNetX MNXR94796.
- 2-Oxobutanoate + CoA -> Formate + Propanoyl-CoA in the cytosol. 2-Oxobutanoate formate lyase (EC 2.3.1.54), encoded by (ECDEC8C_RS23170 or ECDEC8C_RS06150 or ECDEC8C_RS05730) or ECDEC8C_RS23170. MetaNetX MNXR3938.
- H2O + Oxaloacetate + Propanoyl-CoA -> 2-methylcitrate(3-) + CoA + H+ in the cytosol. 2-Methylcitrate Synthase (EC 2.3.3.5), encoded by (WP_001285925.1 or ECDEC8C_RS02595) or ECDEC8C_RS28200. Rhea 23783; KEGG R00931; MetaNetX MNXR101417.
- 2-methylcitrate(3-) -> (Z)-but-2-ene-1,2,3-tricarboxylate + H2O in the cytosol. 2-methylcitrate dehydratase (EC 4.2.1.79), encoded by WP_001275861.1 or ECDEC8C_RS02600. MetaNetX MNXR33677.
- (Z)-but-2-ene-1,2,3-tricarboxylate + H2O -> (2S,3R)-3-hydroxybutane-1,2,3-tricarboxylate in the cytosol. 2-methylisocitrate dehydratase (EC 4.2.1.99), no gene assigned.
- (2S,3R)-3-hydroxybutane-1,2,3-tricarboxylate <-> Pyruvate + Succinate in the cytosol. methylisocitrate lyase (EC 4.1.3.30), encoded by ECDEC8C_RS02590 or WP_000052197.1. MetaNetX MNXR3442.
- Malonyl-CoA + Pyruvate <-> Acetyl-CoA + Oxaloacetate in the cytosol. Malonyl CoA pyruvate carboxytransferase, encoded by ECDEC8C_RS29375. MetaNetX MNXR14578.
- (S)-methylmalonyl-CoA(5-) + Pyruvate <-> Oxaloacetate + Propanoyl-CoA in the cytosol. S 2 Methyl 3 oxopropanoyl CoA pyruvate carboxyltransferase, encoded by ECDEC8C_RS29375. MetaNetX MNXR84576.
- phosphate + Propanoyl-CoA -> CoA + Propanoyl phosphate in the cytosol. Phosphate acetyltransferase (EC 2.3.1.8), encoded by ECDEC8C_RS17910 or WP_000086722.1. MetaNetX MNXR4501.
- ADP + Propanoyl phosphate <-> ATP + Propionate in the cytosol. Propionate kinase (EC 2.7.2.1), encoded by (WP_000095707.1 or ECDEC8C_RS17905 or ECDEC8C_RS23175) or (ECDEC8C_RS23175 or WP_001297162.1) or (ECDEC8C_RS23175 or WP_001297162.1). MetaNetX MNXR4375.
- ATP + CoA + Propionate -> ADP + phosphate + Propanoyl-CoA in the cytosol. Acetate Coenzyme A Ligase (ADP-Forming) (EC 6.2.1.13), encoded by (ECDEC8C_RS28680 or WP_000078239.1) and ECDEC8C_RS02605. MetaNetX MNXR95221.
- ATP + CoA + Propionate -> AMP + Propanoyl-CoA + Diphosphate in the cytosol. Acetyl Coenzyme A Synthase (Propionate) (EC 6.2.1.17), encoded by ECDEC8C_RS02605. MetaNetX MNXR95222.
- 3-hydroxypropionate + NAD+ <-> H+ + 3-oxopropanoate + NADH in the cytosol. 3-Hydroxypropionate Dehydrogenase (EC 1.1.1.59), encoded by ECDEC8C_RS11935. MetaNetX MNXR161.
- CoA + 3-oxopropanoate + NADP+ <-> H+ + Malonyl-CoA + NADPH in the cytosol. 3-Oxopropanoate:NADP+ oxidoreductase (decarboxylating, CoA-acetylating), encoded by WP_000799956.1 or WP_001289165.1 or ECDEC8C_RS24820. MetaNetX MNXR8994.
- Acetoacetate + ATP + CoA -> Acetoacetyl-CoA + AMP + Diphosphate in the cytosol. Acetoacetyl Coenzyme A:Acetate Coa-Transferase (EC 6.2.1.16), encoded by (WP_001295492.1 or ECDEC8C_RS13800) and unknown gene. Rhea 16120; KEGG R01357; MetaNetX MNXR95136.
- Succinyl-CoA <-> (R)-methylmalonyl-CoA(5-) in the cytosol. Methylmalonyl-CoA mutase (EC 5.4.99.2), encoded by WP_000073248.1 or ECDEC8C_RS22005. MetaNetX MNXR3604.

Subsystem: Propanoate metabolism